EMBL GEMs Prevotella copri DSM 18205: NAD Metabolism
Organism: Prevotella copri DSM 18205
6 reactions and 6 genes.
The model file names no subsystems; reactions are grouped by the subsystem or pathway that their identifiers have in BiGG, VMH, KEGG or MetaCyc, so a group may be only a fragment of its pathway.

- ATP + Deamino-NAD+ + L-Glutamine + H2O -> AMP + L-Glutamate + H+ + Nicotinamide adenine dinucleotide + Diphosphate in the cytosol. Nicotinate-mononucleotide adenylyltransferase (EC 6.3.5.1), encoded by LK433_RS10810.
- H2O + NMN -> Phosphate + N Ribosylnicotinamide C11H15N2O5 in the cytosol. Nicotinamide ribonucleotide phosphohydrolase (EC 3.1.3.5), encoded by WP_006847147.1 or WP_006848778.1 or LK433_RS00230.
- Phosphate + N Ribosylnicotinamide C11H15N2O5 <-> H+ + Nicotinamide + Alpha-D-Ribose 1-phosphate in the cytosol. Purine nucleoside phosphorylase (EC 2.4.2.1), encoded by LK433_RS09545 or LK433_RS12360.
- H+ + Nicotinate + Alpha-D-Ribose 1-phosphate -> Phosphate + Nicotinate D-ribonucleoside in the cytosol. Nucleotide phosphatase (EC 2.4.2.1), encoded by LK433_RS12360.
- ATP + Nicotinate D-ribonucleoside -> ADP + H+ + Nicotinate D-ribonucleotide in the cytosol. Nicotinate D-ribonucleotide synthase (ATP) (EC 2.7.1.173), encoded by WP_006848778.1.
- H2O + Nicotinate D-ribonucleotide -> Phosphate + Nicotinate D-ribonucleoside in the cytosol. 5'-nucleotidase (EC 3.1.3.5), encoded by WP_006847147.1 or LK433_RS00230.

Genes: LK433_RS10810, WP_006848778.1, WP_006847147.1, LK433_RS00230, LK433_RS12360, LK433_RS09545